Pyrimidine synthesis in Kingella denitrificans isolate GC77
Subsystem of AGORA2 Kingella denitrificans isolate GC77, a genome-scale metabolic model of Kingella denitrificans isolate GC77, version 2.01. It holds 9 reactions and 17 genes.
Reactions are grouped by the subsystem they have in other AGORA2 strains.

1. Carbamoyl-Phosphate Synthase (Glutamine-Hydrolysing) (CBPS), EC 6.3.5.5
   2 ATP + L-glutamine + H2O + Bicarbonate => 2 ADP + Carbamoyl phosphate + L-glutamate + 2 H+ + phosphate  (cytoplasm)
   Genes: CJZ77_RS06645 and CJZ77_RS06615
   Rhea 18636; KEGG R00575; MetaNetX MNXR96485

2. aspartate carbamoyltransferase (ASPCT), EC 2.1.3.2
   L-aspartate + Carbamoyl phosphate => N-Carbamoyl-L-aspartate + H+ + phosphate  (cytoplasm)
   Genes: CJZ77_RS00100 or CJZ77_RS00085
   Rhea 20016; KEGG R01397; MetaNetX MNXR96080

3. Dihydroorotase (DHORTS), EC 3.5.2.3
   (S)-dihydroorotate + H2O <=> N-Carbamoyl-L-aspartate + H+  (cytoplasm)
   Genes: CJZ77_RS00240
   Rhea 24299; KEGG R01993; MetaNetX MNXR97428

4. CTP Synthase (Glutamine) (CTPS2), EC 6.3.4.2
   ATP + L-glutamine + H2O + UTP => ADP + CTP + L-glutamate + 2 H+ + phosphate  (cytoplasm)
   Genes: CJZ77_RS00520
   Rhea 26429; KEGG R00573; MetaNetX MNXR96945

5. dihydoorotic acid dehydrogenase (quinone8) (DHORD2), EC 1.3.5.2
   (S)-dihydroorotate + Ubiquinone-8 => Orotate + Ubiquinol-8  (cytoplasm)
   Genes: CJZ77_RS00265
   MetaNetX MNXR68704

6. Orotidine-5-phosphate pyrophosphate phosphoribosyltransferase (OROTPT), EC 2.4.2.10
   Orotate + 5-Phospho-alpha-D-ribose 1-diphosphate => Orotidine 5-phosphate + Diphosphate  (cytoplasm)
   Genes: CJZ77_RS03545
   MetaNetX MNXR69599

7. Orotidine-5-Phosphate Decarboxylase (OMPDC), EC 4.1.1.23
   H+ + Orotidine 5-phosphate => CO2 + UMP  (cytoplasm)
   Genes: CJZ77_RS07450
   Rhea 11599; KEGG R00965; MetaNetX MNXR102190

8. dihydroorotic acid (menaquinone-8) (DHORD5), EC 1.3.5.2
   (S)-dihydroorotate + Menaquinone 8 => Menaquinol 8 + Orotate  (cytoplasm)
   Genes: CJZ77_RS00265
   MetaNetX MNXR26702

9. yUMP synthetase (YUMPS), EC 4.2.1.70
   alpha-D-Ribose 5-phosphate + uracil <=> H2O + Pseudouridine 5-phosphate  (cytoplasm)
   Genes: (CJZ77_RS03500 and (CJZ77_RS03465 or CJZ77_RS03070)) or (CJZ77_RS04170 and unknown gene and CJZ77_RS07860 and CJZ77_RS09425 and CJZ77_RS01705 and CJZ77_RS01610)
   MetaNetX MNXR70083